Cardiolipin Biosynthesis CL(11:0/11:0/a-21:0/25:0) (SMP0224958)

Organism: Homo sapiens
Category: Metabolite Pathway / Metabolic

Description
Cardiolipin (CL) is an important component of the inner mitochondrial membrane where it constitutes about 20% of the total lipid composition. It is essential for the optimal function of numerous enzymes that are involved in mitochondrial energy metabolism (Wikipedia). Cardiolipin biosynthesis occurs mainly in the mitochondria, but there also exists an alternative synthesis route for CDP-diacylglycerol that takes place in the endoplasmic reticulum. This second route may supplement this pathway. All membrane-localized enzymes are coloured dark green in the image. First, dihydroxyacetone phosphate (or glycerone phosphate) from glycolysis is used by the cytosolic enzyme glycerol-3-phosphate dehydrogenase [NAD(+)] to synthesize sn-glycerol 3-phosphate. Second, the mitochondrial outer membrane enzyme glycerol-3-phosphate acyltransferase esterifies an acyl-group to the sn-1 position of sn-glycerol 3-phosphate to form 1-acyl-sn-glycerol 3-phosphate (lysophosphatidic acid or LPA). Third, the enzyme 1-acyl-sn-glycerol-3-phosphate acyltransferase converts LPA into phosphatidic acid (PA or 1,2-diacyl-sn-glycerol 3-phosphate) by esterifying an acyl-group to the sn-2 position of the glycerol backbone. PA is then transferred to the inner mitochondrial membrane to continue cardiolipin synthesis. Fourth, magnesium-dependent phosphatidate cytidylyltransferase catalyzes the conversion of PA into CDP-diacylglycerol. Fifth, CDP-diacylglycerol--glycerol-3-phosphate 3-phosphatidyltransferase synthesizes phosphatidylglycerophosphate (PGP). Sixth, phosphatidylglycerophosphatase and protein-tyrosine phosphatase dephosphorylates PGP to form phosphatidylglycerol (PG). Last, cardiolipin synthase catalyzes the synthesis of cardiolipin by transferring a phosphatidyl group from a second CDP-diacylglycerol to PG. It requires a divalent metal cation cofactor.

References
PMID 16678169, PMID 21173190, PMID 22409430, PMID 18238778, PMID 16460752, PMID 24549054, PMID 7772607, PMID 14702039, PMID 17974005